Gut microbiome atlas model msp_0416, a genome-scale metabolic model of [Bacteroides] sp. CAG:709 (metagenomic species pangenome msp_0416): subsystems with one or two reactions
The model file names no subsystems; reactions are grouped by the subsystem or pathway that their identifiers have in BiGG, VMH, KEGG or MetaCyc, so a group may be only a fragment of its pathway.

1. Pyrophosphate phosphohydrolase, EC 3.6.1.1
   H2O + PPi => 2 Phosphate + 2 H+  (cytosol)
Subsystem: (aminomethyl)phosphonate degradation

1. Putrescine:putrescine 4-aminobutyltransferase (ammonia-forming), EC 2.5.1.44
   2 Putrescine <=> NH3 + Homospermidine  (cytosol)
2. pseudotropine:NADP+ 3-oxidoreductase, EC 1.1.1.206, 1.1.1.236
   NADPH + H+ + Tropinone => NADP + Tropine  (cytosol)
Subsystem: Tropane, piperidine and pyridine alkaloid biosynthesis

1. pyruvate:NAD+ 2-oxidoreductase (CoA-acetylating), EC 1.2.4.1, 1.8.1.4, 2.3.1.12, 1.2.1.51
   NAD + CoA + Pyruvate => NADH + CO2 + Acetyl-CoA  (cytosol)
Subsystem: pyruvate fermentation to acetate and lactate I

1. Superoxide:superoxide oxidoreductase, EC 1.15.1.1
   2 O2- => O2 + H2O2  (cytosol)
Subsystem: superoxide radicals degradation

1. D-Glucose-1-phosphate phosphohydrolase, EC 3.1.3.10
   H2O + Glucose-1-phosphate => Phosphate + D-Glucose + H+  (cytosol)
Subsystem: glucose and glucose-1-phosphate degradation

1. (3S)-Citryl-CoA oxaloacetate-lyase, EC 4.1.3.34
   Acetyl-CoA + Oxaloacetate => (3S)-Citryl-CoA  (cytosol)
Subsystem: Carbon fixation pathways in prokaryotes

1. GTP 7,8-8,9-dihydrolase, EC 3.5.4.16
   H2O + GTP => Formate + H+ + 7,8-Dihydroneopterin 3'-triphosphate  (cytosol)
Subsystem: superpathway of chorismate metabolism

1. O-Acetyl-L-homoserine acetate-lyase (adding methanethiol), EC 2.5.1.49, 4.2.99.10
   MTTL + O-Acetyl-L-homoserine => Acetate + L-Methionine + H+  (cytosol)
Subsystem: S-methyl-5-thio-alpha-D-ribose 1-phosphate degradation II

1. beta-Aminopropion aldehyde:NAD+ oxidoreductase, EC 1.2.1.3
   H2O + NAD + 3-Aminopropanal => NADH + 2 H+ + beta-Alanine  (cytosol)
2. (R)-Pantoate:beta-alanine ligase (AMP-forming), EC 6.3.2.1
   ATP + beta-Alanine + Pantoate => PPi + AMP + PAN  (cytosol)
Subsystem: beta-Alanine metabolism

1. Propanoate:CoA ligase (AMP-forming), EC 6.2.1.17, 6.2.1.1
   ATP + CoA + H+ + Propionate => PPi + AMP + Propionyl-CoA  (cytosol)
Subsystem: beta-alanine biosynthesis II

1. Phosphoenolpyruvate:glycerone phosphotransferase, EC 2.7.1.121
   Phosphoenolpyruvate + Glycerone => Pyruvate + Glycerone-phosphate  (cytosol)
Subsystem: glycerol degradation V

1. Choline sulfate sulfohydrolase, EC 3.1.6.6
   H2O + Choline sulfate => Sulfate + H+ + Choline  (cytosol)
Subsystem: choline-O-sulfate degradation

1. D-Fructose 6-phosphate:D-glyceraldehyde-3-phosphate glycolaldehyde, EC 2.2.1.1
   D-fructose-6-phosphate + Glyceraldehyde3-phosphate <=> D-Xylulose5-phosphate + D-Erythrose4-phosphate  (cytosol)
2. Sedoheptulose 1,7-bisphosphate D-glyceraldehyde-3-phosphate-lyase, EC 4.1.2.13
   Sedoheptulose 1,7-bisphosphate <=> Glycerone-phosphate + D-Erythrose4-phosphate  (cytosol)
Subsystem: Carbon fixation in photosynthetic organisms

1. Biotin:CoA ligase (AMP-forming), EC 6.2.1.11, 6.3.4.9, 6.3.4.10, 6.3.4.11, 6.3.4.15
   PPi + Biotinyl-5-AMP => ATP + H+ + BIOT  (cytosol)
2. Biotinyl-5'-AMP:apo-[carboxylase] ligase (AMP-forming), EC 6.3.4.9, 6.3.4.10, 6.3.4.11, 6.3.4.15
   Biotinyl-5-AMP + Apo-[carboxylase] => AMP + Holo-[carboxylase]  (cytosol)
Subsystem: Biotin metabolism

1. 4-hydroxybenzaldehyde:NAD+ oxidoreductase, EC 1.2.1.28, 1.2.1.64, 1.2.1.67
   H2O + NAD + p-Hydroxybenzaldehyde => NADH + 2 H+ + 4-Hydroxybenzoate  (cytosol)
2. 4-Methylmuconolactone lyase (decyclizing), EC 5.5.1.1
   4-Methylmuconolactone <=> H+ + 3-Methyl-cis,cis-muconate  (cytosol)
Subsystem: Toluene degradation

1. (S)-3-Hydroxy-3-methylglutaryl-CoA acetoacetate-lyase, EC 4.1.3.4
   HMG-CoA <=> Acetyl-CoA + Acetoacetate  (cytosol)
Subsystem: Synthesis and degradation of ketone bodies

1. UDP galactose:undecaprenyl-phosphate galactose phosphotransferase, EC 2.7.8.6
   UDP-galactose + Undecaprenylphosphate <=> UMP + alpha-D-Galactosyl-diphosphoundecaprenol  (cytosol)
Subsystem: succinoglycan biosynthesis

1. D-Gluconate:NAD+ 5-oxidoreductase, EC 1.1.1.69
   NADH + H+ + 5-Dehydrogluconate => NAD + GLCN  (cytosol)
2. D-Gluconate:NADP+ 5-oxidoreductase, EC 1.1.1.69
   NADPH + H+ + 5-Dehydrogluconate => NADP + GLCN  (cytosol)
Subsystem: L-idonate degradation

1. ATP:Sedoheptulose 7-phosphate 1-phosphotransferase, EC 2.7.1.11
   ATP + Sedoheptulose7-phosphate => ADP + Sedoheptulose 1,7-bisphosphate  (cytosol)
Subsystem: sedoheptulose bisphosphate bypass

1. Spermidine:putrescine 4-aminobutyltransferase, EC 2.5.1.45, 2.5.1.44
   Putrescine + Spermidine <=> 1,3-Propanediamine + Homospermidine  (cytosol)
Subsystem: homospermidine biosynthesis

1. Retinol:NAD+ oxidoreductase, EC 1.1.1.105, 1.1.1.1
   NADH + H+ + Retinal => NAD + Retinol  (cytosol)
Subsystem: Retinol metabolism

1. L-Aspartate-4-semialdehyde hydro-lyase (adding pyruvate and, EC 4.2.1.52
   Pyruvate + L-Aspartate4-semialdehyde => 2 H2O + H+ + Dihydrodipicolinate  (cytosol)
Subsystem: L-lysine biosynthesis I

1. dTDP-4-amino-4,6-dideoxy-D-glucose:2-oxoglutarate aminotransferase, EC 2.6.1.33
   2-Oxoglutarate + dTDP-4-amino-4,6-dideoxy-D-glucose => L-Glutamate + dTDP-4-oxo-6-deoxy-D-glucose  (cytosol)
2. rxn04288, EC 2.6.1.-
   2-Oxoglutarate + dTDP-3-amino-3,4,6-trideoxy-D-glucose => L-Glutamate + dTDP-3-oxo-4,6-dideoxy-D-glucose  (cytosol)
Subsystem: Polyketide sugar unit biosynthesis

1. 3alpha,7alpha,12alpha-Trihydroxy-5beta-cholanate:NAD+, EC 1.1.1.159
   NADH + H+ + 3alpha,12alpha-Dihydroxy-7-oxo-5beta-cholanate => NAD + Cholate  (cytosol)
Subsystem: glycocholate metabolism (bacteria)

1. 3-mercaptopyruvate:cyanide sulfurtransferase, EC 2.8.1.2
   HCN + Mercaptopyruvate <=> Pyruvate + H+ + Thiocyanate  (cytosol)
Subsystem: L-cysteine degradation III

1. O3-Acetyl-L-serine acetate-lyase (adding hydrogen sulfide), EC 2.5.1.47
   O-Acetyl-L-serine + Selenide <=> Acetate + H+ + Selenocysteine  (cytosol)
Subsystem: superpathway of seleno-compound metabolism

1. epsilon-Caprolactone lactonohydrolase, EC 3.1.1.17
   H2O + 2-Oxepanone => H+ + 6-Hydroxyhexanoate  (cytosol)
2. 6-Hydroxyhexanoate:NADP+ oxidoreductase, EC 1.1.1.2
   NADPH + H+ + 6-Oxohexanoate => NADP + 6-Hydroxyhexanoate  (cytosol)
Subsystem: Caprolactam degradation

1. (5-Glutamyl)-peptide:amino-acid 5-glutamyltransferase, EC 2.3.2.2
   H2O + Leukotriene C4 <=> L-Glutamate + LTD4  (cytosol)
Subsystem: arachidonate metabolites biosynthesis

1. 2,5-Dihydro-5-oxofuran-2-acetate lyase (decyclizing), EC 5.5.1.1
   Muconolactone <=> H+ + cis,cis-Muconate  (cytosol)
Subsystem: catechol degradation to beta-ketoadipate

1. Estrone 3-sulfate sulfohydrolase, EC 3.1.6.1
   H2O + Estrone 3-sulfate => Sulfate + H+ + Estrone  (cytosol)
Subsystem: Steroid hormone biosynthesis

1. dTDP-4-amino-4,6-dideoxy-D-galactose:2-oxoglutarate aminotransferase, EC 2.6.1.59, 2.6.1.33
   2-Oxoglutarate + dTDP-4-amino-4,6-dideoxy-D-galactose => L-Glutamate + dTDP-4-oxo-6-deoxy-D-glucose  (cytosol)
2. UDP-N-acetylglucosamine:undecaprenylphosphate N-acetylglucosamine -1-phosphate transferase, EC 2.7.8.33
   UDP-N-acetylglucosamine + Undecaprenylphosphate <=> UMP + Undecaprenyl diphospho N-acetyl-glucosamine  (cytosol)
Subsystem: enterobacterial common antigen biosynthesis

1. 3-Ketolactose galactohydrolase, EC 3.2.1.23
   H2O + 3-Ketolactose => beta-D-Glucose + 3-Keto-beta-D-galactose  (cytosol)
Subsystem: lactose degradation II

1. beta-D-Glucosyl-2-coumarinate glucohydrolase, EC 3.2.1.21
   H2O + beta-D-Glucosyl-2-coumarinate => D-Glucose + 2-Coumarinate  (cytosol)
2. S-adenosyl-L-methionine:caffeoyl-CoA 3-O-methyltransferase, EC 2.1.1.104
   S-Adenosyl-L-methionine + 5-Hydroxyferuloyl-CoA <=> S-Adenosyl-homocysteine + H+ + Sinapoyl-CoA  (cytosol)
Subsystem: Phenylpropanoid biosynthesis

1. galactitol-1-phosphate:NAD+ oxidoreductase, EC 1.1.1.251
   NAD + Galactitol 1-phosphate <=> NADH + H+ + L-Tagatose 6-phosphate  (cytosol)
Subsystem: galactitol degradation

1. rxn03798, EC 2.8.3.1
   Acetate + Lactoyl-CoA <=> Acetyl-CoA + L-Lactate  (cytosol)
Subsystem: Styrene degradation

1. (S)-3-Hydroxybutanoyl-CoA:NADP+ oxidoreductase, EC 1.1.1.157
   NADPH + H+ + Acetoacetyl-CoA => NADP + 3-Hydroxybutanoyl-CoA  (cytosol)
Subsystem: acetyl-CoA fermentation to butanoate II

1. FMNH2:NAD+ oxidoreductase, EC 1.5.1.29
   NADH + FMN + H+ => NAD + FMNH2  (cytosol)
2. FMNH2:NADP+ oxidoreductase, EC 1.5.1.29
   NADPH + FMN + H+ => NADP + FMNH2  (cytosol)
Subsystem: Butirosin and neomycin biosynthesis

1. Aldehyde:NAD+ oxidoreductase, EC 1.2.1.3
   H2O + NAD + Perillaldehyde => NADH + 2 H+ + Perillic acid  (cytosol)
Subsystem: Limonene and pinene degradation

1. sedoheptulose-7-phosphate:D-glyceraldehyde-3-phosphate, EC 2.2.1.1
   ribose-5-phosphate + Aminofructose 6-phosphate => Sedoheptulose7-phosphate + Iminoerythrose 4-phosphate  (cytosol)
Subsystem: Biosynthesis of ansamycins

1. rxn04480
   H+ + Pyridoxamine phosphate + dTDP 1-ester with (6R)-5,6-dihydro-4-hydroxy-6-methyl-5-oxo-2H-pyran <=> Pyridoxal phosphate + dTDP-3-amino-2,3,6-trideoxy-D-threo-hexopyranos-4-ulose  (cytosol)
2. rxn04482
   FMN + (S)-4-Hydroxymandelate => FMNH2 + 4-Hydroxybenzoylformate  (cytosol)
Subsystem: Biosynthesis of vancomycin group antibiotics

1. alcohol:NAD+ oxidoreductase, EC 1.1.1.1
   NADH + H+ + 1-Naphthaldehyde => NAD + 1-Naphthalenemethanol  (cytosol)
2. alcohol:NAD+ oxidoreductase, EC 1.1.1.1
   NADH + H+ + 2-Naphthaldehyde => NAD + (2-Naphthyl)methanol  (cytosol)
Subsystem: Naphthalene degradation

1. 1,2-Dihydronaphthalene-1,2-diol dehydrogenase, EC 1.3.1.20
   NADP + 1,2-Dihydronaphthalene-1,2-diol => NADPH + H+ + 1,2-Naphthalenediol  (cytosol)
2. Trichloroethanol:NAD+ oxidoreductase, EC 1.1.1.1
   NADH + H+ + Chloral hydrate => H2O + NAD + Trichloroethanol  (cytosol)
Subsystem: Metabolism of xenobiotics by cytochrome P450

1. rxn04865, EC 1.1.1.271
   GDP-4-dehydro-D-rhamnose <=> GDP-4-keto-6-L-deoxygalactose  (cytosol)
Subsystem: colanic acid building blocks biosynthesis

1. S-adenosyl-L-methionine:sarcosine N-methyltransferase, EC 2.1.1.156, 2.1.1.157
   S-Adenosyl-L-methionine + Sarcosine => S-Adenosyl-homocysteine + H+ + Dimethylglycine  (cytosol)
Subsystem: glycine betaine biosynthesis IV (from glycine)

1. 2-alpha-D-glucosyl-D-glucose:phosphate beta-D-glucosyltransferase, EC 2.4.1.230
   Phosphate + H+ + 2-alpha-D-Glucosyl-D-glucose <=> D-Glucose + beta-D-Glucose 1-phosphate  (cytosol)
Subsystem: kojibiose degradation

1. fatty-acid--CoA ligase (tetradecanoate), EC 6.2.1.3
   ATP + CoA + H+ + Myristic acid => PPi + AMP + Myristoyl-CoA  (cytosol)
Subsystem: long-chain fatty acid activation

1. Hydrogen:NAD+ oxidoreductase, EC 1.12.1.2
   NAD + H2 => NADH + H+  (cytosol)
Subsystem: hydrogen oxidation II (aerobic, NAD)

1. GDPmannose:dolichyl-phosphate O-beta-D-mannosyltransferase, EC 2.4.1.83
   GDP-mannose + Dolichyl phosphate <=> GDP + Dolichyl phosphate D-mannose  (cytosol)
Subsystem: N-Glycan biosynthesis

1. Acetyl-CoA:1-alkyl-sn-glycero-3-phosphate 2-O-acetyltransferase, EC 2.3.1.51
   Acyl-CoA + 1-Alkyl-sn-glycero-3-phosphate => CoA + 2-Acyl-1-alkyl-sn-glycero-3-phosphate  (cytosol)
2. Plasmenylethanolamine ethanolamine phosphohydrolase, EC 3.1.4.3
   H2O + H+ + Plasmenylethanolamine => Phosphoethanolamine + 1-Alkenyl-2-acylglycerol  (cytosol)
Subsystem: Ether lipid metabolism

1. N-Acetyl-D-galactosaminyl-(N-acetylneuraminyl)-D-galactosyl-D-, EC 3.2.1.52
   H2O + GM2 => N-Acetyl-D-chondrosamine + GM3  (cytosol)
Subsystem: Glycosphingolipid biosynthesis - ganglio series

1. Penicillin hydrolase, EC 3.5.2.6
   H2O + Penam => H+ + Penicilloic acid  (cytosol)
Subsystem: Penicillin and cephalosporin biosynthesis

1. hydrogen:NADP+ oxidoreductase, EC 1.12.1.2
   NADP + H2 => NADPH + H+  (cytosol)
Subsystem: hydrogen oxidation III (anaerobic, NADP)

1. rxn07308, EC 2.5.1.46
   NADH + 2 H+ + Dehydrospermidine => NAD + Spermidine  (cytosol)
Subsystem: hypusine biosynthesis

1. rxn07456, EC 6.3.5.5
   2 ATP + NH3 + H2CO3 => 2 ADP + Phosphate + H+ + Carbamoylphosphate  (cytosol)
Subsystem: UREA CYCLE

1. D-Ala-D-Ala dipeptidase, EC 3.4.13.22, 3.4.17.14
   H2O + Ala-Ala <=> 2 D-Alanine  (cytosol)
Subsystem: vancomycin resistance I

1. rxn07573, EC 1.1.1.-
   NADPH + H+ + 3-Oxostearoyl-CoA => NADP + 3-Hydroxystearoyl-CoA  (cytosol)
Subsystem: Biosynthesis of unsaturated fatty acids

1. 4-fluoromuconolactone lyase (decyclizing), EC 5.5.1.1
   H+ + 3-Fluoro-cis,cis-muconate <=> 4-Fluoromuconolactone  (cytosol)
Subsystem: Fluorobenzoate degradation

1. 2-Oxogluterate dehydrogenase, EC 1.2.4.2, 1.8.1.4, 2.3.1.61
   NAD + CoA + 2-Oxoglutarate => NADH + CO2 + Succinyl-CoA  (cytosol)
Subsystem: superpathway of cytosolic glycolysis (plants), pyruvate dehydrogenase and TCA cycle

1. enoyl-[acyl-carrier-protein] reductase (NADH) (n-C16:0), EC 1.3.1.9
   NADH + H+ + (2E)-Hexadecenoyl-[acp] => NAD + Palmitoyl-ACP  (cytosol)
2. fatty-acyl-ACP hydrolase, EC 3.1.2.14
   H2O + Palmitoyl-ACP => H+ + Palmitate + ACP  (cytosol)
Subsystem: superpathway of fatty acid biosynthesis II (plant)

1. enoyl-[acyl-carrier-protein] reductase (NADPH) (n-C16:0), EC 1.3.1.10
   NADPH + H+ + (2E)-Hexadecenoyl-[acp] => NADP + Palmitoyl-ACP  (cytosol)
Subsystem: palmitate biosynthesis I (animals and fungi)

1. ketol-acid reductoisomerase (2-Acetolactate), EC 1.1.1.86
   NADPH + H+ + 2-Aceto-2-hydroxybutanoate => NADP + 2,3-Dihydroxy-3-methylvalerate  (cytosol)
Subsystem: superpathway of branched chain amino acid biosynthesis

1. Spermidine acetyltransferase, EC 2.3.1.57
   Acetyl-CoA + Spermidine => CoA + H+ + N1-Acetylspermidine  (cytosol)
Subsystem: spermine and spermidine degradation I

1. stearoyl-glycerol-3-phosphate O-acyltransferase, EC 2.3.1.15
   Glycerol-3-phosphate + strcoa => CoA + 1-octadecanoyl-sn-glycerol 3-phosphate  (cytosol)
Subsystem: superpathway of phospholipid biosynthesis I (bacteria)

1. beta-D-glucuronoside glucuronosohydrolase, EC 3.2.1.31
   H2O + Luteolin 7-O-[beta-D-glucuronosyl-(1->2)-beta-D-glucuronide]-4'-O-beta-D- glucuronide => Glucuronate + Luteolin 7-O-beta-D-diglucuronide  (cytosol)
Subsystem: Flavone and flavonol biosynthesis

1. S-sulfanylglutathione:oxygen oxidoreductase, EC 1.13.11.18
   H2O + O2 + S-Sulfanylglutathione => GSH + Sulfite  (cytosol)
Subsystem: sulfide oxidation III (persulfide dioxygenase)

1. 2-dehydro-L-idonate:NADP+ 5-oxidoreductase, EC 1.1.1.274
   NADP + L-Sorbosonate <=> NADPH + H+ + 2,5-diketo-D-gluconate  (cytosol)
Subsystem: ketogluconate metabolism

1. ATP synthase (four protons for one ATP) (periplasm), EC 3.6.3.14, 7.1.2.2
   ADP [cytosol] + Phosphate [cytosol] + 4 H+ [extracellularC] => H2O [cytosol] + ATP [cytosol] + 3 H+ [cytosol]
Subsystem: ATP biosynthesis

1. 4-Methyl-2-oxopentanoate:NAD+ oxidoreductase, EC 1.2.1.25
   ADP + Phosphate + Isovaleryl-CoA => ATP + CoA + Isovaleric acid  (cytosol)
Subsystem: L-leucine degradation I